Phenylalanine, tyrosine and tryptophan biosynthesis in an organism or community that the file does not name
Subsystem of SRR9220164.asm1 (Gibbons-Lab/2021_microbiome_course_data), a genome-scale metabolic model of an organism or community that the file does not name. It holds 8 reactions and 8 genes.
The model file names no subsystems; reactions are grouped by the subsystem or pathway that their identifiers have in BiGG, VMH, KEGG or MetaCyc, so a group may be only a fragment of its pathway.

1. Anthranilate synthase 2, EC 4.1.3.27
   Chorismate + Ammonium => Anthranilate + H2O + H+ + Pyruvate  (cytosol)
   Genes: k141_111_23 or k141_286_7 or (k141_111_23 and k141_286_7) or (k141_286_6 and k141_286_7)
   KEGG R00985; MetaNetX MNXR95844

2. Prephenate transaminase
   L-Glutamate + H+ + Prephenate <=> L-Arogenate + 2-Oxoglutarate  (cytosol)
   Genes: k141_79_19

3. L-Arogenate hydro-lyase, EC 4.2.1.51, 4.2.1.91
   L-Arogenate => CO2 + H2O + L-Phenylalanine  (cytosol)
   Genes: k141_76_72
   Rhea 12536, 12537; KEGG R00691; MetaNetX MNXR95958

4. Phenylalanine racemase
   L-Phenylalanine <=> D-phenylalanine + 2 H+  (cytosol)

5. Quinate dehydrogenase  pyrroloquinoline quinone, EC 1.1.5.8, 1.1.99.25
   Pyrroloquinoline-quinone + Quinate <=> 3-Dehydroquinate + Reduced pyrroloquinoline-quinone  (cytosol)
   Genes: k141_245_13
   KEGG R01873; MetaNetX MNXR103395

6. Quinate dehydrogenase  NADP
   NADP+ + Quinate <=> 3-Dehydroquinate + H+ + NADPH  (cytosol)
   Genes: k141_159_45

7. QSDH
   Pyrroloquinoline-quinone + Shikimate <=> 3-Dehydroshikimate + Reduced pyrroloquinoline-quinone  (cytosol)
   Genes: k141_245_13

8. SKDH_1
   3-Dehydroshikimate + H+ + NADH => NAD+ + Shikimate  (cytosol)
   Genes: k141_249_4